Wood-Ljungdahl Pathway in Marvinbryantia formatexigens
Subsystem of Marvinbryantia_formatexigens_I_52_DSM_14469 (TobyL98/RP2_gutFBA), a genome-scale metabolic model of Marvinbryantia formatexigens. It holds 6 reactions.

1. CODH/Acetyl-CoA synthase (Wood-Ljundahl)
   CoA + CO2 + Reduced ferredoxin + Methylcorrinoid iron sulfur protein → H+ + H2O + Acetyl-CoA + Corrinoid Iron sulfur protein + Oxidized ferredoxin  (cytosol)

2. Methyltetrahydrofolate:corrinoid/iron-sulfur protein methyltransferase (MeTr)
   Corrinoid Iron sulfur protein + 5-Methyltetrahydrofolate ⇌ 5,6,7,8-Tetrahydrofolate + Methylcorrinoid iron sulfur protein  (cytosol)

3. Formate Dehydrogenase(Ferredoxin dependent)
   CO2 + Reduced ferredoxin ⇌ H+ + Oxidized ferredoxin + Formate  (cytosol)

4. Ferredoxin NADPH linked hydrogenase
   H+ + NADPH + Reduced ferredoxin ⇌ NADP+ + Oxidized ferredoxin + 2 Hydrogen  (cytosol)

5. Ferredoxin NADH linked hydrogenase
   H+ + NADH + Reduced ferredoxin ⇌ NAD+ + Oxidized ferredoxin + 2 Hydrogen  (cytosol)

6. 5,10-methylenetetrahydrofolate reductase (Ferredoxin) Electron bifurcating
   3 H+ + 2 NADH + Oxidized ferredoxin + 5,10-Methylenetetrahydrofolate ⇌ 2 NAD+ + Reduced ferredoxin + 5-Methyltetrahydrofolate  (cytosol)